Lysine metabolism in Staphylococcus aureus HI013
Subsystem of AGORA2 Staphylococcus aureus HI013, a genome-scale metabolic model of Staphylococcus aureus HI013, version 2.01. It holds 8 reactions and 9 genes.

- L-Aspartate 4-semialdehyde + Pyruvate <-> 4-hydroxy-tetrahydrodipicolinate + H2O + H+ in the cytosol. 4-hydroxy-tetrahydrodipicolinate synthase, encoded by 1157003.3.1892.peg.
- 4-hydroxy-tetrahydrodipicolinate + H+ + NADH <-> H2O + NAD+ + 2,3,4,5-Tetrahydrodipicolinate in the cytosol. 4-hydroxy-tetrahydrodipicolinate reductase, encoded by 1157003.3.1893.peg.
- L-glutamate + H2O + H+ + 2,3,4,5-Tetrahydrodipicolinate -> LL-2,6-Diaminoheptanedioate + 2-Oxoglutarate in the cytosol. L,L-diaminopimelate aminotransferase (irreversible), encoded by 1157003.3.1894.peg.
- LL-2,6-Diaminoheptanedioate <-> meso-2,6-Diaminoheptanedioate in the cytosol. diaminopimelate epimerase (EC 5.1.1.7), encoded by SWA_RS13565.
- meso-2,6-Diaminoheptanedioate + H+ -> CO2 + L-lysine in the cytosol. diaminopimelate decarboxylase (EC 4.1.1.20), encoded by 1157003.3.2239_21.peg.
- H+ + L-lysine -> 1,5-Diaminopentane + CO2 in the cytosol. lysine decarboxylase (EC 4.1.1.18), encoded by SWA_RS09220.
- 2-Oxoglutarate + N6-Acetyl-LL-2,6-diaminoheptanedioate <-> N Acetyl L 2 amino 6 oxopimelate + L-glutamate in the cytosol. Acetyl-L,L-diaminopimelate aminotransferase (EC 2.6.1.-), encoded by 1157003.3.1094.peg or 1157003.3.1895.peg.
- H2O + N6-Acetyl-LL-2,6-diaminoheptanedioate -> LL-2,6-Diaminoheptanedioate + Acetate in the cytosol. N-acetyl-L,L-diaminopimelate deacetylase irreversible, encoded by 1157003.3.1896_18.peg.

Genes: 1157003.3.1894.peg, 1157003.3.1893.peg, 1157003.3.1892.peg, 1157003.3.1094.peg, 1157003.3.1895.peg, 1157003.3.1896_18.peg, 1157003.3.2239_21.peg, SWA_RS13565, SWA_RS09220